Cardiolipin Biosynthesis CL(a-13:0/a-15:0/i-15:0/a-13:0)[rac] (SMP0360530)

Organism: Homo sapiens
Category: Metabolite Pathway / Metabolic

Description:
Cardiolipin (CL) is an important component of the inner mitochondrial membrane where it constitutes about 20% of the total lipid composition. It is essential for the optimal function of numerous enzymes that are involved in mitochondrial energy metabolism (Wikipedia). Cardiolipin biosynthesis occurs mainly in the mitochondria, but there also exists an alternative synthesis route for CDP-diacylglycerol that takes place in the endoplasmic reticulum. This second route may supplement this pathway. All membrane-localized enzymes are coloured dark green in the image. First, dihydroxyacetone phosphate (or glycerone phosphate) from glycolysis is used by the cytosolic enzyme glycerol-3-phosphate dehydrogenase [NAD(+)] to synthesize sn-glycerol 3-phosphate. Second, the mitochondrial outer membrane enzyme glycerol-3-phosphate acyltransferase esterifies an acyl-group to the sn-1 position of sn-glycerol 3-phosphate to form 1-acyl-sn-glycerol 3-phosphate (lysophosphatidic acid or LPA). Third, the enzyme 1-acyl-sn-glycerol-3-phosphate acyltransferase converts LPA into phosphatidic acid (PA or 1,2-diacyl-sn-glycerol 3-phosphate) by esterifying an acyl-group to the sn-2 position of the glycerol backbone. PA is then transferred to the inner mitochondrial membrane to continue cardiolipin synthesis. Fourth, magnesium-dependent phosphatidate cytidylyltransferase catalyzes the conversion of PA into CDP-diacylglycerol. Fifth, CDP-diacylglycerol--glycerol-3-phosphate 3-phosphatidyltransferase synthesizes phosphatidylglycerophosphate (PGP). Sixth, phosphatidylglycerophosphatase and protein-tyrosine phosphatase dephosphorylates PGP to form phosphatidylglycerol (PG). Last, cardiolipin synthase catalyzes the synthesis of cardiolipin by transferring a phosphatidyl group from a second CDP-diacylglycerol to PG. It requires a divalent metal cation cofactor.

Proteins:
Glycerol-3-phosphate dehydrogenase [NAD(+)], cytoplasmic (GPD1, P21695); 1-Acyl-sn-glycerol-3-phosphate acyltransferase epsilon (AGPAT5, Q9NUQ2); Phosphatidate cytidylyltransferase 2 (CDS2, O95674); CDP-diacylglycerol--glycerol-3-phosphate 3-phosphatidyltransferase, mitochondrial (PGS1, Q32NB8); Phosphatidylglycerophosphatase and protein-tyrosine phosphatase 1 (PTPMT1, Q8WUK0); Cardiolipin synthase (CRLS1, Q9UJA2); Glycerol-3-phosphate acyltransferase

Genes in the diagram:
GPAM

Metabolites:
Anteisopentadecanoyl-CoA; Anteisotridecanoyl-CoA; CDP-DG(a-13:0/a-15:0); CDP-DG(i-15:0/a-13:0); Coenzyme A; Cytidine monophosphate; Cytidine triphosphate; Dihydroxyacetone phosphate; Glycerol 3-phosphate; Hydrogen Ion; LysoPA(a-13:0/0:0); NAD; NADH; PA(a-13:0/a-15:0); PG(16:0/16:0); PGP(a-13:0/a-15:0); Phosphate; Pyrophosphate; Water

Reactions among these elements:
1. Dihydroxyacetone phosphate + NADH => Glycerol 3-phosphate + NAD; catalyst: Glycerol-3-phosphate dehydrogenase [NAD(+)], cytoplasmic (GPD1)
2. Anteisotridecanoyl-CoA + Glycerol 3-phosphate => Coenzyme A + LysoPA(a-13:0/0:0); catalyst: Glycerol-3-phosphate acyltransferase (GPAM)
3. LysoPA(a-13:0/0:0) + Anteisopentadecanoyl-CoA => PA(a-13:0/a-15:0) + Coenzyme A; catalyst: 1-Acyl-sn-glycerol-3-phosphate acyltransferase epsilon (AGPAT5)
4. Cytidine triphosphate + PA(a-13:0/a-15:0) => Pyrophosphate + CDP-DG(a-13:0/a-15:0); catalyst: Phosphatidate cytidylyltransferase 2 (CDS2)
5. CDP-DG(a-13:0/a-15:0) + Glycerol 3-phosphate => PGP(a-13:0/a-15:0) + Cytidine monophosphate; catalyst: CDP-diacylglycerol--glycerol-3-phosphate 3-phosphatidyltransferase, mitochondrial (PGS1)

References:
PMID 16678169, PMID 21173190, PMID 22409430, PMID 16460752, PMID 24549054, PMID 7772607, PMID 14702039, PMID 17974005